Organism: Escherichia coli
Category: Metabolite Pathway / Metabolic

Summary:
Phospholipids are membrane components in E. coli. The major phospholipids of E. coli are phosphatidylethanolamine, phosphatidylglycerol, and cardiolipin. All phospholipids contain sn-glycerol-3-phosphate esterified with fatty acids at the sn-1 and sn-2 positions. The reaction starts from a glycerone phosphate (dihydroxyacetone phosphate) produced in glycolysis. The glycerone phosphate is transformed into an sn-glycerol 3-phosphate (glycerol 3 phosphate) by NADPH-driven glycerol-3-phosphate dehydrogenase. sn-Glycerol 3-phosphate is transformed to a 1-acyl-sn-glycerol 3-phosphate (lysophosphatidic acid). This can be achieved by an sn-glycerol-3-phosphate acyltransferase that interacts either with a long-chain acyl-CoA or with an acyl-[acp]. The 1-acyl-sn-glycerol 3-phosphate is transformed into a 1,2-diacyl-sn-glycerol 3-phosphate (phosphatidic acid) through a 1-acylglycerol-3-phosphate O-acyltransferase. This compound is then converted into a CPD-diacylglycerol through a CTP phosphatidate cytididyltransferase. CPD-diacylglycerol can be transformed either into an L-1-phosphatidylserine or an L-1-phosphatidylglycerol-phosphate through a phosphatidylserine synthase or a phosphatidylglycerophosphate synthase, respectively. The L-1-phosphatidylserine transforms into L-1-phosphatidylethanolamine through a phosphatidylserine decarboxylase. On the other hand, L-1-phosphatidylglycerol-phosphate gets transformed into an L-1-phosphatidyl-glycerol through a phosphatidylglycerophosphatase. These 2 products combine to produce a cardiolipin and an ethanolamine. The L-1 phosphatidyl-glycerol can also interact with cardiolipin synthase resulting in a glycerol and a cardiolipin.

Reactions:
1. Dihydroxyacetone phosphate + Hydrogen Ion + NADPH => NADP + Glycerol 3-phosphate; enzyme: glycerol-3-phosphate dehydrogenase (aerobic) (gpsA); EC 1.1.1.94
2. Acyl carrier protein (acpP) + Glycerol 3-phosphate => Acyl carrier protein (acpP) + LPA(18:1(9Z)/0:0); enzyme: Glycerol-3-phosphate acyltransferase (plsB)
3. LPA(18:1(9Z)/0:0) + Stearoyl-CoA => Coenzyme A + DG(19:1(9Z)/18:1(9Z)/0:0); enzyme: 1-acyl-sn-glycerol-3-phosphate acyltransferase (plsC)
4. Acyl carrier protein (acpP) + LPA(18:1(9Z)/0:0) => Acyl carrier protein (acpP) + DG(19:1(9Z)/18:1(9Z)/0:0); enzyme: 1-acyl-sn-glycerol-3-phosphate acyltransferase (plsC)
5. Octadecenoyl-CoA (N-C18:1CoA) + Glycerol 3-phosphate => Coenzyme A + LPA(18:1(9Z)/0:0); enzyme: Glycerol-3-phosphate acyltransferase (plsB)
6. Cytidine triphosphate + Hydrogen Ion + 2 DG(12:0(3-OH)/14:0/0:0) => 2 CDP-DG(12:0(3-OH)/14:0) + Pyrophosphate; enzyme: Phosphatidate cytidylyltransferase (cdsA)
7. 2 CDP-DG(12:0(3-OH)/14:0) + Glycerol 3-phosphate => Cytidine monophosphate + Hydrogen Ion + 2 PGP(12:0(3-OH)/14:0); enzyme: CDP-diacylglycerol--glycerol-3-phosphate 3-phosphatidyltransferase (pgsA)
8. Water + 2 PGP(12:0(3-OH)/14:0) => 2 PG(12:0(3-OH)/14:0) + Phosphate; enzyme: phosphatidylglycerophosphatase (pgpB, pgpA)
9. 2 PG(12:0(3-OH)/14:0) => Glycerol + CL(12:0(3-OH)/14:0/12:0(3-OH)/14:0); enzyme: cardiolipin synthase (clsB, clsA)

Linked pathways:
glycolysis and pyruvate dehydrogenase (SMP00807)

Proteins:
1-acyl-sn-glycerol-3-phosphate acyltransferase (plsC, P26647); Cardiolipin synthase (clsA, P0A6H8); Glycerol-3-phosphate dehydrogenase [NAD(P)+] (gpsA, P0A6S7); Phosphatidylglycerophosphatase A (pgpA, P18200); Putative cardiolipin synthase ybhO (clsB, P0AA84); Acyl carrier protein (acpP, P0A6A8); Glycerol-3-phosphate acyltransferase (plsB, P0A7A7); CDP-diacylglycerol--glycerol-3-phosphate 3-phosphatidyltransferase (pgsA, P0ABF8); Phosphatidate cytidylyltransferase (cdsA, P0ABG1); Phosphatidylglycerophosphatase B (pgpB, P0A924)

Metabolites:
CDP-DG(12:0(3-OH)/14:0); CL(12:0(3-OH)/14:0/12:0(3-OH)/14:0); Coenzyme A; Cytidine monophosphate; Cytidine triphosphate; DG(12:0(3-OH)/14:0/0:0); DG(19:1(9Z)/18:1(9Z)/0:0); Dihydroxyacetone phosphate; Glycerol; Glycerol 3-phosphate; Hydrogen Ion; LPA(18:1(9Z)/0:0); NADP; NADPH; Octadecenoyl-CoA (N-C18:1CoA); PG(12:0(3-OH)/14:0); PGP(12:0(3-OH)/14:0); Phosphate; Pyrophosphate; Stearoyl-CoA; Water

References:
PMID 26443744, PMID 8041620, PMID 9278503, PMID 16738553, PMID 10074094, PMID 6251087, PMID 6997313, PMID 1557036, PMID 2995358, PMID 2002065, PMID 9205837, PMID 3042771, PMID 7610040, PMID 3003065, PMID 8195097, PMID 9097040, PMID 2846511, PMID 8940025

Pathway: Phospholipid Biosynthesis CL(12:0(3-OH)/14:0/12:0(3-OH)/14:0) (SMP0001933, PW001919)